chitin derivatives degradation in an organism or community that the file does not name
Subsystem of output_pathwaytools_HS (PaulineGHG/aucomana), a genome-scale metabolic model of an organism or community that the file does not name. It holds 3 reactions and 5 genes.

1. glucosamine-6-phosphate isomerase (GLUCOSAMINE-6-P-DEAMIN-RXN)
   α-D-glucosamine 6-phosphate + H2O ⇌ β-D-fructofuranose 6-phosphate + ammonium  (cytosol)
   Genes: (EcHS_A0722) or (EcHS_A3932)

2. N-acetylglucosamine kinase (N-ACETYLGLUCOSAMINE-KINASE-RXN)
   N-Acetyl-D-glucosamine + ATP → N-acetyl-D-glucosamine 6-phosphate + ADP + H+  (cytosol)
   Genes: EcHS_A1241

3. N-acetylglucosamine-6-phosphate deacetylase (NAG6PDEACET-RXN)
   N-acetyl-D-glucosamine 6-phosphate + H2O → D-glucosamine 6-phosphate + acetate  (cytosol)
   Genes: (EcHS_A0721) or (EcHS_A3327)

Genes: EcHS_A0722, EcHS_A3932, EcHS_A1241, EcHS_A0721, EcHS_A3327